AGORA2 Escherichia coli LCT EC59: O-glycan degradation
Organism: Escherichia coli LCT EC59
5 reactions and 3 genes.

reaction | equation | compartment | EC | gene rule | PMID
GD1BS: GD1b synthase | CMP-N-acetyl-beta-neuraminate(2-) + ganglioside GM1 ⇌ CMP + GD1b + H+ | cytosol | - | WP_000347211.1 or D836_RS0115820 | -
GD2S: GD2 synthase | N-Acetyl-D-galactosaminyl-1,4-beta-N-acetylneuraminyl-2,3-alpha-D- galactosyl-1,4-beta-D-glucosylceramide + CMP-N-acetyl-beta-neuraminate(2-) ⇌ CMP + GD2 + H+ | cytosol | - | WP_000347211.1 or D836_RS0115820 | -
GQ1S: GQ1 synthase | CMP-N-acetyl-beta-neuraminate(2-) + GT1a ⇌ CMP + GQ1 + H+ | cytosol | - | D836_RS0115820 or WP_000347211.1 | -
GT1BS: GT1b synthase | CMP-N-acetyl-beta-neuraminate(2-) + N-acetylneuraminosyl-D-galactosyl-N-acetyl-D-galactosaminyl-(N-acetylneuraminosyl)-D-galactosyl-D-glucosylceramide dianion ⇌ CMP + GT1b + H+ | cytosol | - | D836_RS0115820 or WP_000347211.1 | -
NEU23: Sialidase, Cytosol (Neu2) | GT1b + H2O → N-acetylneuraminate + GD1b | cytosol | - | WP_000871498.1 | -